Cardiolipin Biosynthesis CL(12:0/12:0/23:1(11Z)/25:1(9Z)) (PW006112)

Organism: Saccharomyces cerevisiae S288C
Source: YMDB

Proteins:
Probable 1-acyl-sn-glycerol-3-phosphate acyltransferase (SLC1, YDL052C, P33333); Glycerol-3-phosphate O-acyltransferase 1 (GPT1, YBL011W, P32784); Glycerol-3-phosphate O-acyltransferase 2 (GPT2, YKR067W, P36148); Lysophospholipid acyltransferase (ALE1, YOR175C, Q08548); CDP-diacylglycerol--glycerol-3-phosphate 3-phosphatidyltransferase (PGS1, YCL004W, P25578); Phosphatidate cytidylyltransferase (CDS1, YBR029C, P38221); Cardiolipin synthase (CRD1, YDL142C, Q07560); Lipase 5 (TGL5, YOR081C, Q12043); Lipase 4 (TGL4, YKR089C, P36165); Phosphatidylglycerophosphatase GEP4, mitochondrial (GEP4, YHR100C, P38812); Taz1p (N1NWI7); Cld1p (N1P9W4); Mitochondrial distribution and morphology protein 35 (MDM35, YKL053C-A, O60200); Mitochondrial distribution and morphology protein 10 (MDM10, YAL010C, P18409); Maintenance of mitochondrial morphology protein 1 (MMM1, YLL006W, P41800); Mitochondrial distribution and morphology protein 34 (MDM34, YGL219C, P53083); Phosphatidate cytidylyltransferase, mitochondrial (TAM41, YGR046W, P53230); Protein UPS1, mitochondrial (UPS1, YLR193C, Q05776); Lysophosphatidic acid:oleoyl-CoA acyltransferase 1 (LOA1, YPR139C, Q06508); Mitochondrial distribution and morphology protein 12 (MDM12, YOL009C, Q92328)

Metabolites:
Coenzyme A; Glycerol 3-phosphate; Pyrophosphate; LPA(16:0/0:0); Cytidine triphosphate; Palmityl-CoA; Dihydroxyacetone phosphate; Cytidine monophosphate; NADPH; NADP; hexadec-2-enoyl-CoA; palmitoyl-CoA; hydron; water; phosphate; PA(16:0/16:1(9Z)); CL(12:0/12:0/23:1(11Z)/25:1(9Z)); 1-MLCL(0:0/16:0/16:0/16:0); 2-MLCL(16:0/16:0/16:0/0:0); CDP-DG(12:0/12:0); CDP-DG(23:1(11Z)/25:1(9Z)); PA(12:0/12:0); PG(12:0/12:0); Glycerone phosphate; PGP(12:0/12:0)

Reactions of these enzymes among the pathway's metabolites:
1. PA(12:0/12:0) + Hydrogen Ion + Cytidine triphosphate => Pyrophosphate + CDP-DG(12:0/12:0); enzyme: Phosphatidate cytidylyltransferase (CDS1), Phosphatidate cytidylyltransferase, mitochondrial (TAM41)
2. CDP-DG(12:0/12:0) + Glycerol 3-phosphate => PGP(12:0/12:0) + Hydrogen Ion + Cytidine monophosphate; enzyme: CDP-diacylglycerol--glycerol-3-phosphate 3-phosphatidyltransferase (PGS1)
3. PGP(12:0/12:0) + Water => Phosphate + PG(12:0/12:0); enzyme: Phosphatidylglycerophosphatase GEP4, mitochondrial (GEP4)
4. PG(12:0/12:0) + CDP-DG(23:1(11Z)/25:1(9Z)) => Cytidine monophosphate + Hydrogen Ion + CL(12:0/12:0/23:1(11Z)/25:1(9Z)); enzyme: Cardiolipin synthase (CRD1)
5. CL(12:0/12:0/23:1(11Z)/25:1(9Z)) => 1-MLCL(0:0/16:0/16:0/16:0); enzyme: Cld1p (N1P9W4)
6. 2-MLCL(16:0/16:0/16:0/0:0) => CL(12:0/12:0/23:1(11Z)/25:1(9Z)); enzyme: Taz1p (N1NWI7)